Vitamin b6 metabolism in Saccharomyces cerevisiae S288C
Subsystem of Model Exported from COBRA Toolbox (hongzhonglu/yeast_GEM_multi_omics_analysis), a genome-scale metabolic model of Saccharomyces cerevisiae S288C. It holds 5 reactions and 1 gene.

reaction | equation | compartment | EC | gene rule | PMID
pyridoxamine 5'-phosphate oxidase | H2O + oxygen + pyridoxamine 5'-phosphate => ammonium + hydrogen peroxide + pyridoxal 5'-phosphate | cytoplasm | - | PDX3 | -
pyridoxine 5'-phosphate oxidase | oxygen + pyridoxine 5'-phosphate => hydrogen peroxide + pyridoxal 5'-phosphate | cytoplasm | - | PDX3 | -
pyridoxine oxidase | oxygen + pyridoxine => hydrogen peroxide + pyridoxal | cytoplasm | - | PDX3 | -
pyridoxal oxidase | ammonium + 2 H2O + 0.5 oxygen + pyridoxal => 2 hydrogen peroxide + pyridoxamine | cytoplasm | - | PDX3 | -
pyridoxamine phosphatase | H2O + pyridoxamine 5'-phosphate => phosphate + pyridoxamine | cytoplasm | - | - | -